One subsystem of AGORA 1.03 Porphyromonas somerae DSM 23386, a genome-scale metabolic model of Porphyromonas somerae DSM 23386: 14 reactions and 6 genes.

- L-alanine + H+ + Pimeloyl-CoA ⇌ 8-Amino-7-oxononanoate + CO2 + CoA in the cytosol. 8-amino-7-oxononanoate synthase (EC 2.3.1.47), encoded by g.29662.CDS.1552.
- 8-Amino-7-oxononanoate + S-Adenosyl-L-methionine ⇌ S-Adenosyl-4-methylthio-2-oxobutanoate + 7,8-Diaminononanoate in the cytosol. adenosylmethionine-8-amino-7-oxononanoate transaminase (EC 2.6.1.62), encoded by 1122975.3.peg.1290.
- ATP + CO2 + 7,8-Diaminononanoate → ADP + Dethiobiotin + 3 H+ + phosphate in the cytosol. dethiobiotin synthase (EC 6.3.3.3), encoded by 1122975.3.peg.1286.
- S-Adenosyl-L-methionine + Dethiobiotin + Sulfur → Biotin + 5-Deoxyadenosine + H+ + L-methionine in the cytosol. Biotin synthase (EC 2.8.1.6), encoded by 1122975.3.peg.1291.
- L-alanine + H+ + Pimeloyl-ACP ⇌ 8-Amino-7-oxononanoate + acyl carrier protein + CO2 in the cytosol. 8-amino-7-oxononanoate synthase (pimeloyl-ACP) (EC 2.3.1.47), encoded by 1122975.3.peg.1289.
- H+ + Malonyl-[acyl-carrier protein] + Malonyl-CoA methyl ester → 3-ketoglutaryl-ACP methyl ester + CO2 + CoA in the cytosol. Malonyl-CoA condensation catalyzed by FabH, no gene assigned.
- 3-ketoglutaryl-ACP methyl ester + H+ + NADPH → 3-hydroxyglutaryl-ACP methyl ester + NADP+ in the cytosol. 3-ketoacyl-ACP-reductase (FabG), no gene assigned.
- 3-hydroxyglutaryl-ACP methyl ester → Enoylglutaryl-ACP methyl ester + H2O in the cytosol. 3-hydroxyacyl-ACP-dehydratase (FabZ), no gene assigned.
- Enoylglutaryl-ACP methyl ester + H+ + NADPH → Glutaryl-ACP methyl ester + NADP+ in the cytosol. Enoyl-ACP-reductase (FabI), no gene assigned.
- Glutaryl-ACP methyl ester + H+ + Malonyl-[acyl-carrier protein] → 3-ketopimeloyl-ACP methyl ester + acyl carrier protein + CO2 in the cytosol. Glutaryl-ACP condensation catalyzed by FabB or FabF, no gene assigned.
- 3-ketopimeloyl-ACP methyl ester + H+ + NADPH → 3-hydroxypimeloyl-ACP methyl ester + NADP+ in the cytosol. 3-ketoacyl-ACP-reductase (FabG), no gene assigned.
- 3-hydroxypimeloyl-ACP methyl ester → Enoylpimeloyl-ACP methyl ester + H2O in the cytosol. 3-hydroxyacyl-ACP-dehydratase (FabZ), no gene assigned.
- Enoylpimeloyl-ACP methyl ester + H+ + NADPH → NADP+ + Pimeloyl-ACP methyl ester in the cytosol. Enoyl-ACP-reductase (FabI), no gene assigned.
- H2O + Pimeloyl-ACP methyl ester → H+ + methanol + Pimeloyl-ACP in the cytosol. Cleavage of ester from pimeloyl-ACP methyl ester (BioH), encoded by 1122975.3.peg.1288.

Genes: 1122975.3.peg.1290, g.29662.CDS.1552, 1122975.3.peg.1289, 1122975.3.peg.1291, 1122975.3.peg.1286, 1122975.3.peg.1288

Subsystem: Biotin metabolism